Ubiquinone and other terpenoid-quinone biosynthesis in Escherichia coli 09BKT078844
Subsystem of AGORA2 Escherichia coli 09BKT078844, a genome-scale metabolic model of Escherichia coli 09BKT078844, version 2.01. It holds 28 reactions and 18 genes.

- 2-Octaprenyl-3-methyl-6-methoxy-1,4-benzoquinone + Nicotinamide adenine dinucleotide phosphate - reduced + O2 → Water + Nicotinamide adenine dinucleotide phosphate + 2-Octaprenyl-3-methyl-5-hydroxy-6-methoxy-1,4-benzoquinone in the cytosol. oxidoreductase (EC 1.14.13.-), encoded by 1081887.3.869_16.peg. MetaNetX MNXR60025.
- S-Adenosyl-L-methionine + 2-Octaprenyl-3-methyl-5-hydroxy-6-methoxy-1,4-benzoquinone ⇌ S-Adenosyl-L-homocysteine + Ubiquinone-8 in the cytosol. 3-demethylubiquinone-9 3-o-methyltransferase (EC 2.1.1.64), encoded by 1081887.3.2984_11.peg or 1081887.3.2984_11.peg. MetaNetX MNXR85363.
- S-Adenosyl-L-homocysteine + Menaquinol 7 + Nicotinamide adenine dinucleotide phosphate → 2-Demethylmenaquinone 7 + S-Adenosyl-L-methionine + Nicotinamide adenine dinucleotide phosphate - reduced in the cytosol. S-adenosylmethione,2-demthylmenaquinone methyltransferase (menaquinone 7), no gene assigned. MetaNetX MNXR93929.
- 2-Demethylmenaquinone 7 + Carbon dioxide + Nicotinamide adenine dinucleotide - reduced + Diphosphate → 1,4-Dihydroxy-2-naphthoate + all-trans-Heptaprenyl diphosphate + Nicotinamide adenine dinucleotide in the cytosol. 1,4-dihydroxy-2-naphthoate polyprenyltransferase (EC 2.5.1.74), no gene assigned. MetaNetX MNXR79883.
- 1,4-Dihydroxy-2-naphthoate + Phytyl diphosphate ⇌ Carbon dioxide + Demethylphylloquinone + proton + Diphosphate in the cytosol. 1,4-dihydroxy-2-naphthoate octaprenyltransferase (EC 2.5.1.74), encoded by WP_001308187.1. MetaNetX MNXR74896.
- 1,4-Dihydroxy-2-naphthoate + all-trans-Octaprenyl diphosphate → 2-Demethylmenaquinone 8 + Carbon dioxide + proton + Diphosphate in the cytosol. 1,4-dihydroxy-2-naphthoate octaprenyltransferase, encoded by 1081887.3.4800.peg.
- 2-Demethylmenaquinone 8 + S-Adenosyl-L-methionine ⇌ S-Adenosyl-L-homocysteine + proton + Menaquinone 8 in the cytosol. S-adenosylmethione:2-demthylmenaquinone methyltransferase (menaquinone 8), encoded by 1081887.3.4694.peg. MetaNetX MNXR68360.
- 1,4-Dihydroxy-2-naphthoate + proton + all-trans-Octaprenyl diphosphate → 2-Demethylmenaquinol 8 + Carbon dioxide + Diphosphate in the cytosol. 1,4-dihydroxy-2-naphthoate octaprenyltransferase (EC 2.5.1.74), encoded by WP_001308187.1. MetaNetX MNXR55224.
- 2-Demethylmenaquinol 8 + S-Adenosyl-L-methionine → S-Adenosyl-L-homocysteine + proton + Menaquinol 8 in the cytosol. S-adenosylmethione:2-demthylmenaquinole methyltransferase (menaquinone 8) (EC 2.1.1.163), no gene assigned. MetaNetX MNXR710.
- 2-Octaprenyl-3-methyl-5-hydroxy-6-methoxy-1,4-benzoquinol + S-Adenosyl-L-methionine → S-Adenosyl-L-homocysteine + proton + Ubiquinol-8 in the cytosol. 3-Dimethylubiquinonol 3-methyltransferase (EC 2.1.1.64), no gene assigned. MetaNetX MNXR1632.
- 2-Octaprenyl-6-hydroxyphenol + S-Adenosyl-L-methionine → 2-Octaprenyl-6-methoxyphenol + S-Adenosyl-L-homocysteine + proton in the cytosol. 2-octaprenyl-6-hydroxyphenol methylase (EC 2.1.1.222, 2.1.1.64), encoded by 1081887.3.2984_11.peg or 1081887.3.2984_11.peg. MetaNetX MNXR3953.
- 2-Octaprenyl-6-methoxyphenol + O2 → 2-Octaprenyl-6-methoxy-1,4-benzoquinone + Water in the cytosol. 2-octaprenyl-6-methoxyphenol hydroxylase (EC 1.14.13.-), encoded by 1081887.3.3728.peg. MetaNetX MNXR80794.
- 2-Octaprenyl-6-methoxyphenol + 2 ATP + 3 Water + Nicotinamide adenine dinucleotide → 2-Octaprenyl-6-methoxy-1,4-benzoquinol + 2 ADP + 3 proton + Nicotinamide adenine dinucleotide - reduced + 2 hydrogenphosphate in the cytosol. 2-octaprenyl-6-methoxyphenol hydroxylase (anaerobic) (EC 1.14.13.-), no gene assigned.
- 2-Octaprenyl-6-methoxy-1,4-benzoquinol + S-Adenosyl-L-methionine → 2-Octaprenyl-3-methyl-6-methoxy- 1,4-benzoquinol + S-Adenosyl-L-homocysteine + proton in the cytosol. 2-Octaprenyl-6-methoxy-benzoquinol methylase (EC 2.1.1.201), no gene assigned. MetaNetX MNXR69584.
- 2-Octaprenyl-3-methyl-6-methoxy- 1,4-benzoquinol + 2 ATP + 3 Water + Nicotinamide adenine dinucleotide → 2-Octaprenyl-3-methyl-5-hydroxy-6-methoxy-1,4-benzoquinol + 2 ADP + 3 proton + Nicotinamide adenine dinucleotide - reduced + 2 hydrogenphosphate in the cytosol. 2-Octaprenyl-3-methyl-6-methoxy-1,4-benzoquinol hydroxylase (anaerobic) (EC 1.14.13.-), no gene assigned. MetaNetX MNXR69587.
- chorismate → 4-hydroxybenzoate + Pyruvate in the cytosol. Chorismate pyruvate lyase (EC 4.1.3.40), encoded by 1081887.3.4912_1.peg. MetaNetX MNXR1161.
- 4-hydroxybenzoate + all-trans-Octaprenyl diphosphate → 3-Octaprenyl-4-hydroxybenzoate + Diphosphate in the cytosol. Hydroxybenzoate octaprenyltransferase (EC 2.5.1.39), encoded by 1081887.3.4913_4.peg. MetaNetX MNXR55621.
- 3-Octaprenyl-4-hydroxybenzoate + proton → 2-Octaprenylphenol + Carbon dioxide in the cytosol. Octaprenyl-hydroxybenzoate decarboxylase (EC 4.1.1.-), encoded by 1081887.3.4702_6.peg. MetaNetX MNXR3978.
- 2-Octaprenylphenol + 2 ATP + 3 Water + Nicotinamide adenine dinucleotide → 2-Octaprenyl-6-hydroxyphenol + 2 ADP + 3 proton + Nicotinamide adenine dinucleotide - reduced + 2 hydrogenphosphate in the cytosol. 2-Octaprenylphenol hydroxylase (anaerobic), no gene assigned. MetaNetX MNXR3981.
- 2-Oxoglutarate + proton + Isochorismate ⇌ 2-Succinyl-6-hydroxy-2,4-cyclohexadiene-1-carboxylate + Carbon dioxide + Pyruvate in the cytosol. 2 succinyl 6 hydroxy 2 4 cyclohexadiene 1 carboxylate synthase (EC 4.2.99.20, 2.2.1.9), no gene assigned. MetaNetX MNXR27537.
- 2-Succinyl-6-hydroxy-2,4-cyclohexadiene-1-carboxylate → Water + o-Succinylbenzoate in the cytosol. O-succinylbenzoate-CoA synthase (EC 4.2.1.-), encoded by 1081887.3.3018.peg. MetaNetX MNXR4945.
- ATP + Coenzyme A + o-Succinylbenzoate → AMP + Diphosphate + O-Succinylbenzoyl-CoA in the cytosol. o-succinylbenzoate-CoA ligase (EC 6.2.1.26), encoded by 1081887.3.3017.peg. MetaNetX MNXR4944.
- proton + O-Succinylbenzoyl-CoA → 1,4-Dihydroxy-2-naphthoyl-CoA + Water in the cytosol. 1,4-dihydroxy-2-naphthoyl-CoA synthase, encoded by BC27_RS10625.
- 1,4-Dihydroxy-2-naphthoyl-CoA + Water → Coenzyme A + 1,4-Dihydroxy-2-naphthoate + proton in the cytosol. 1,4-dihydroxy-2-naphthoyl-CoA hydrolase, encoded by 1081887.3.2259.peg.
- O-Succinylbenzoyl-CoA → Coenzyme A + 1,4-Dihydroxy-2-naphthoate in the cytosol. naphthoate synthase (EC 4.1.3.36), encoded by 1081887.3.3019.peg. MetaNetX MNXR3857.
- chorismate ⇌ Isochorismate in the cytosol. isochorismate synthase (EC 5.4.99.6), encoded by 1081887.3.793.peg or 1081887.3.3022.peg. MetaNetX MNXR3070.
- 2-Oxoglutarate + proton + Isochorismate → 2-Succinyl-5-enolpyruvyl-6-hydroxy-3-cyclohexene-1-carboxylate + Carbon dioxide in the cytosol. 2-succinyl-5-enolpyruvyl-6-hydroxy-3-cyclohexene-1-carboxylic-acid synthase (EC 2.2.1.9), encoded by 1081887.3.3021.peg. MetaNetX MNXR57284.
- 2-Succinyl-5-enolpyruvyl-6-hydroxy-3-cyclohexene-1-carboxylate → 2-Succinyl-6-hydroxy-2,4-cyclohexadiene-1-carboxylate + Pyruvate in the cytosol. 2-succinyl-6-hydroxy-2,4-cyclohexadiene-1-carboxylate synthase (EC 4.2.99.20), encoded by 1081887.3.3020.peg. MetaNetX MNXR57288.